seed:Pyruvate metabolism I in Pseudomonas putida KT2440
Subsystem of Pseudomonas putida KT2440 merged with RP_model_1_4 (brsynth/rptools), a genome-scale metabolic model of Pseudomonas putida KT2440. It holds 6 reactions and 7 genes.

1. R841CD691, EC 1.1.1.38, 1.1.1.39
   NAD(+) + (S)-malate -> NADH + CO2 + pyruvate  (cytoplasm)
   Genes: Q88CU5_PSEPK

2. R269FD9C3, EC 2.7.9.2
   H2O + pyruvate + ATP -> 2 H(+) + AMP + phosphoenolpyruvate + phosphate  (cytoplasm)
   Genes: Q88L53_PSEPK

3. RC978DBA, EC 2.7.1.40
   H(+) + ADP + phosphoenolpyruvate -> pyruvate + ATP  (cytoplasm)
   Genes: Q88EZ9_PSEPK or Q88N54_PSEPK

4. R726C5D38, EC 6.4.1.1
   pyruvate + ATP + hydrogencarbonate -> H(+) + oxaloacetate + ADP + phosphate  (cytoplasm)
   Genes: Q88C36_PSEPK

5. RF07C7ED, EC 1.1.1.38, 1.1.1.40, 4.1.1.3
   H(+) + oxaloacetate -> CO2 + pyruvate  (cytoplasm)
   Genes: Q88C37_PSEPK

6. RE9BEE912, EC 4.1.1.31
   CO2 + H2O + phosphoenolpyruvate -> H(+) + oxaloacetate + phosphate  (cytoplasm)
   Genes: CAPP_PSEPK

Genes: Q88L53_PSEPK, Q88C36_PSEPK, Q88CU5_PSEPK, Q88EZ9_PSEPK, Q88N54_PSEPK, CAPP_PSEPK, Q88C37_PSEPK